Histidine metabolism in Staphylococcus aureus
Subsystem of 1280.0 (lanl/friendlyNets), a genome-scale metabolic model of Staphylococcus aureus. It holds 12 reactions and 14 genes.
The model file names no subsystems; reactions are grouped by the subsystem or pathway that their identifiers have in BiGG, VMH, KEGG or MetaCyc, so a group may be only a fragment of its pathway.

reaction | equation | compartment | EC | gene rule | PMID
5-Amino-2-oxopentanoate:2-oxoglutarate aminotransferase | L-histidinol-phosphate + 2-Oxoglutarate <-> imidazole acetol-phosphate + L-Glutamate | cytosol | 2.6.1.9 | WP_001836199.1 and WP_000639183.1 | -
N-Formimino-L-glutamate formiminohydrolase | Formamide + L-Glutamate -> H2O + N-Formimino-L-glutamate | cytosol | 3.5.3.8 | WP_000277968.1 | -
1-(5-phospho-D-ribosyl)-ATP:diphosphate phospho-alpha-D-ribosyl-transferase | ATP + PRPP -> Phosphoribosyl-ATP + PPi + H+ | cytosol | 2.4.2.17 | WP_001065590.1 or WP_000944149.1 | -
L-Histidinol:NAD+ oxidoreductase | L-Histidinol + NAD <-> L-Histidinal + NADH + H+ | cytosol | 1.1.1.23 | WP_000930643.1 | -
L-Histidinal:NAD+ oxidoreductase | H2O + NAD + L-Histidinal -> NADH + 2 H+ + L-Histidine | cytosol | 1.1.1.23 | WP_000930643.1 | -
L-histidine ammonia-lyase (urocanate-forming) | L-Histidine -> Urocanate + NH3 | cytosol | 4.3.1.3 | WP_000177464.1 | -
4,5-Dihydro-4-oxo-5-imidazolepropanoate hydro-lyase | H+ + 4-Imidazolone-5-propanoate <-> H2O + Urocanate | cytosol | 4.2.1.49 | WP_001226823.1 | -
N-(5'-Phospho-D-ribosylformimino)-5-amino-1- (5''-phospho-D-ribosyl)-4-imidazolecarboxamide ketol-isomerase | phosphoribosylformiminoaicar-phosphate + H+ <-> phosphoribulosylformimino-AICAR-phosphate | cytosol | 5.3.1.16 | WP_000571736.1 | -
Imidazole-glycerol-3-phosphate synthase | L-Glutamine + phosphoribulosylformimino-AICAR-phosphate -> D-erythro-imidazol-glycerol-phosphate + L-Glutamate + 2 H+ + AICAR | cytosol | 2.4.2.-, 4.1.3.-, 4.3.2.10 | WP_000635623.1 | -
D-erythro-1-(Imidazol-4-yl)glycerol 3-phosphate hydro-lyase | D-erythro-imidazol-glycerol-phosphate -> H2O + imidazole acetol-phosphate | cytosol | 4.2.1.19 | WP_000640266.1 | -
4-imidazolone-5-propanoate amidohydrolase | 4-Imidazolone-5-propanoate + H2O + H+ -> N-Formimino-L-glutamate | cytosol | 3.5.2.7 | WP_000998767.1 | -
Imidazole acetaldehyde:NAD+ oxidoreductase | Imidazole acetaldehyde + H2O + NAD -> 4-Imidazoleacetate + NADH + 2 H+ | cytosol | 1.2.1.3 | WP_001206093.1 or WP_001021214.1 | -